Path2Models BMID000000142366: Valine, leucine and isoleucine biosynthesis
Organism: Vibrio cholerae LMA3984-4
24 reactions and 15 genes.
The model assigns no subsystems; reactions are grouped by the KEGG pathway of their KEGG reaction, so a group may be only a fragment of its pathway. Arrows are two-way because the pipeline did not curate directions.

- H2O + citraconate(2-) <=> D-erythro-3-methylmalate(2-) in the intracellular. R03898 (EC 4.2.1.35), encoded by VCLMA_A2193 or VCLMA_A2194.
- NADH(2-) + CO(2) + 2-oxobutanoate <=> D-erythro-3-methylmalate(2-) + NAD(+) in the intracellular. (2R,3S)-3-methylmalate:NAD+ oxidoreductase (EC 1.1.1.85, 1.1.1.n5), encoded by VCLMA_A2192.
- H(+) + NADH(2-) + (2S)-2-isopropyl-3-oxosuccinate(2-) <=> NAD(+) + (2R,3S)-3-isopropylmalate(2-) in the intracellular. 3-Isopropylmalate:NAD+ oxidoreductase (EC 1.1.1.85), encoded by VCLMA_A2192.
- (2R,3S)-3-isopropylmalate(2-) <=> 2-isopropylmaleate(2-) + H2O in the intracellular. 3-Isopropylmalate hydro-lyase (EC 4.2.1.33), encoded by VCLMA_A2193 or VCLMA_A2194.
- (2S)-2-isopropylmalate(2-) <=> 2-isopropylmaleate(2-) + H2O in the intracellular. 2-Isopropylmalate hydro-lyase (EC 4.2.1.33), encoded by VCLMA_A2193 or VCLMA_A2194.
- H(+) + NADH(2-) + NH4(+) + 4-methyl-2-oxopentanoate <=> L-leucine zwitterion + H2O + NAD(+) in the intracellular. L-leucine:NAD+ oxidoreductase (deaminating) (EC 1.4.1.9), encoded by VCLMA_A0027.
- 4-methyl-2-oxopentanoate + L-glutamate <=> L-leucine zwitterion + 2-oxoglutarate in the intracellular. L-Leucine:2-oxoglutarate aminotransferase (EC 2.6.1.42, 2.6.1.6, 2.6.1.67), encoded by VCLMA_A0027.
- 3-methyl-2-oxobutanoate + L-glutamate <=> L-valine zwitterion + 2-oxoglutarate in the intracellular. L-Valine:2-oxoglutarate aminotransferase (EC 2.6.1.42, 2.6.1.6), encoded by VCLMA_A0027 or VCLMA_A0017 or VCLMA_A1718.
- 2-oxoglutarate + L-isoleucine zwitterion <=> (S)-3-methyl-2-oxovalerate + L-glutamate in the intracellular. L-Isoleucine:2-oxoglutarate aminotransferase (EC 2.6.1.42, 2.6.1.67), encoded by VCLMA_A0027.
- H2O + (S)-3-methyl-2-oxovalerate <=> (2R,3R)-2,3-dihydroxy-3-methylpentanoate in the intracellular. (R)-2,3-Dihydroxy-3-methylpentanoate hydro-lyase (EC 4.2.1.9), encoded by VCLMA_A0026.
- H(+) + (R)-3-hydroxy-3-methyl-2-oxopentanoate + NADPH <=> (2R,3R)-2,3-dihydroxy-3-methylpentanoate + NADP(+) in the intracellular. (R)-2,3-Dihydroxy-3-methylpentanoate:NADP+ oxidoreductase (isomerizing) (EC 1.1.1.86), encoded by VCLMA_A0146.
- H(+) + 3-hydroxy-3-methyl-2-oxobutanoate + NADPH <=> NADP(+) + 2,3-dihydroxy-3-methylbutanoate in the intracellular. (R)-2,3-Dihydroxy-3-methylbutanoate:NADP+ oxidoreductase (isomerizing) (EC 1.1.1.86), encoded by VCLMA_A0146.
- 2,3-dihydroxy-3-methylbutanoate <=> H2O + 3-methyl-2-oxobutanoate in the intracellular. 2,3-Dihydroxy-3-methylbutanoate hydro-lyase (EC 4.2.1.9), encoded by VCLMA_A0026.
- H2O + acetyl-CoA(4-) + 3-methyl-2-oxobutanoate <=> H(+) + CoA + (2S)-2-isopropylmalate(2-) in the intracellular. acetyl-CoA:3-methyl-2-oxobutanoate C-acetyltransferase (thioester-hydrolysing, carboxymethyl-forming) (EC 2.3.3.13, 4.1.3.12), encoded by VCLMA_A2191.
- 3-methyl-2-oxobutanoate + L-alanine zwitterion <=> L-valine zwitterion + pyruvate in the intracellular. L-Valine:pyruvate aminotransferase (EC 2.6.1.66), encoded by VCLMA_A0017 or VCLMA_A1718 or VCLMA_A0027.
- H(+) + 2-oxobutanoate + pyruvate <=> (S)-2-hydroxy-2-ethyl-3-oxobutanoate + CO(2) in the intracellular. pyruvate:2-oxobutanoate acetaldehydetransferase (decarboxylating) (EC 2.2.1.6, 4.1.3.18), encoded by VCLMA_A0028 or VCLMA_A0029 or VCLMA_A1381 or VCLMA_A2184 or VCLMA_A2185.
- (S)-2-hydroxy-2-ethyl-3-oxobutanoate <=> (R)-3-hydroxy-3-methyl-2-oxopentanoate in the intracellular. (S)-2-Aceto-2-hydroxybutanoate:NADP+ oxidoreductase (isomerizing) (EC 1.1.1.86, 5.4.99.3), encoded by VCLMA_A0146.
- H(+) + 2 pyruvate <=> CO(2) + 2-acetyllactate in the intracellular. pyruvate:pyruvate acetaldehydetransferase (decarboxylating) (EC 2.2.1.6, 4.1.3.18), encoded by VCLMA_A0028 or VCLMA_A0029 or VCLMA_A1381 or VCLMA_A2184 or VCLMA_A2185.
- 3-hydroxy-3-methyl-2-oxobutanoate <=> 2-acetyllactate in the intracellular. 2-Acetolactate methylmutase (EC 1.1.1.86, 5.4.99.3), encoded by VCLMA_A0146.
- H(+) + (2S)-2-isopropyl-3-oxosuccinate(2-) <=> CO(2) + 4-methyl-2-oxopentanoate in the intracellular. R01652 (EC 1.1.1.85), encoded by VCLMA_A2192.
- H(+) + NADH(2-) + NH4(+) + 3-methyl-2-oxobutanoate <=> L-valine zwitterion + H2O + NAD(+) in the intracellular. L-Valine:NAD+ oxidoreductase(deaminating) (EC 1.4.1.23, 1.4.1.9), encoded by VCLMA_A0017 or VCLMA_A0027 or VCLMA_A1718.
- H2O + L-isoleucine zwitterion + NAD(+) <=> H(+) + NADH(2-) + NH4(+) + (S)-3-methyl-2-oxovalerate in the intracellular. L-Isoleucine:NAD+ oxidoreductase(deaminating) (EC 1.4.1.9), encoded by VCLMA_A0027.
- NH4(+) + 2-oxobutanoate <=> L-threonine zwitterion in the intracellular. L-threonine ammonia-lyase (2-oxobutanoate-forming) (EC 4.3.1.19), encoded by VCLMA_A0025.
- H2O + citraconate(2-) <=> D-citramalate(2-) in the intracellular. (R)-2-Methylmalate hydro-lyase (EC 4.2.1.35), encoded by VCLMA_A2193 or VCLMA_A2194.

Genes: VCLMA_A0025, VCLMA_A0027, VCLMA_A0017, VCLMA_A1718, VCLMA_A2193, VCLMA_A2194, VCLMA_A2192, VCLMA_A0146, VCLMA_A2191, VCLMA_A0026, VCLMA_A0028, VCLMA_A0029, VCLMA_A1381, VCLMA_A2184, VCLMA_A2185